pentose phosphate pathway (non-oxidative branch) II in an organism or community that the file does not name
Subsystem of UTI89 (PaulineGHG/aucomana), a genome-scale metabolic model of an organism or community that the file does not name. It holds 5 reactions and 11 genes.

reaction | equation | compartment | EC | gene rule | PMID
hypothetical protein | D-sedoheptulose 1,7-bisphosphate <=> glycerone phosphate + D-erythrose 4-phosphate | cytosol | - | (UTI89_C3308) or (UTI89_C2371) or (UTI89_C4005) or (UTI89_C4203) | -
transketolase II | D-erythrose 4-phosphate + D-xylulose 5-phosphate <=> β-D-fructofuranose 6-phosphate + D-glyceraldehyde 3-phosphate | cytosol | - | (UTI89_C2789 and UTI89_C4400) or (UTI89_C3323) or (UTI89_C4400) or (UTI89_C2789) | -
transketolase II | D-sedoheptulose 7-phosphate + D-glyceraldehyde 3-phosphate <=> D-ribose 5-phosphate + D-xylulose 5-phosphate | cytosol | - | (UTI89_C2789 and UTI89_C4400) or (UTI89_C3323) or (UTI89_C4400) or (UTI89_C2789) | -
ribose 5-phosphate isomerase B | D-ribose 5-phosphate <=> D-ribulose 5-phosphate | cytosol | - | (UTI89_C3300) or (UTI89_C4685) | -
D-ribulose-5-phosphate 3-epimerase | D-ribulose 5-phosphate <=> D-xylulose 5-phosphate | cytosol | - | (UTI89_C3884) or (UTI89_C4681) | -

Genes: UTI89_C2789, UTI89_C4400, UTI89_C3323, UTI89_C3300, UTI89_C4685, UTI89_C3884, UTI89_C4681, UTI89_C3308, UTI89_C2371, UTI89_C4005, UTI89_C4203